Tryptophan metabolism in Klebsiella oxytoca 10 5245
Subsystem of AGORA2 Klebsiella oxytoca 10 5245, a genome-scale metabolic model of Klebsiella oxytoca 10 5245, version 2.01. It holds 10 reactions and 20 genes.
Reactions are grouped by the subsystem they have in other AGORA2 strains.

1. Acetyl Coenzyme A C-Acetyltransferase, EC 2.3.1.9
   2 Acetyl-CoA ⇌ Acetoacetyl-CoA + CoA  (cytoplasm)
   Genes: HMPREF9689_RS12345 or HMPREF9689_RS09225 or HMPREF9689_RS08980 or HMPREF9689_RS03045 or HMPREF9689_RS18845 or HMPREF9689_RS09225 or HMPREF9689_RS08980 or HMPREF9689_RS03045 or HMPREF9689_RS16400 or HMPREF9689_RS12345

2. anthranilate synthase, EC 4.1.3.27
   chorismate + L-glutamine → anthranilate + L-glutamate + H+ + Pyruvate  (cytoplasm)
   Genes: 883120.3.1694_2_5.peg or 883120.3.1695_1.peg

3. anthranilate phosphoribosyltransferase, EC 2.4.2.18
   anthranilate + 5-Phospho-alpha-D-ribose 1-diphosphate → Diphosphate + N-(5-Phospho-D-ribosyl)anthranilate  (cytoplasm)
   Genes: 883120.3.1694_2_5.peg

4. phosphoribosylanthranilate isomerase, EC 5.3.1.24
   N-(5-Phospho-D-ribosyl)anthranilate ⇌ 1-(2-Carboxyphenylamino)-1-deoxy-D-ribulose 5-phosphate  (cytoplasm)
   Genes: 883120.3.1693_9_6.peg

5. indole-3-glycerol-phosphate synthase, EC 4.1.1.48
   1-(2-Carboxyphenylamino)-1-deoxy-D-ribulose 5-phosphate + H+ → C-(3-Indolyl)-glycerol 3-phosphate + CO2 + H2O  (cytoplasm)
   Genes: 883120.3.1693_9_6.peg

6. tryptophan synthase (indoleglycerol phosphate), EC 4.2.1.20
   C-(3-Indolyl)-glycerol 3-phosphate + L-serine → Glyceraldehyde 3-phosphate + H2O + L-tryptophan  (cytoplasm)
   Genes: 883120.3.1691_10.peg or 883120.3.1692_11.peg or 883120.3.2180_11.peg or 883120.3.2181_10.peg

7. (1S,2R)-1-C-(indol-3-yl)glycerol 3-phosphate, EC 4.2.1.20
   C-(3-Indolyl)-glycerol 3-phosphate ⇌ Glyceraldehyde 3-phosphate + Indole  (cytoplasm)
   Genes: (HMPREF9689_RS19670 or HMPREF9689_RS17345) and (HMPREF9689_RS17340 or HMPREF9689_RS19675)

8. tryptophan synthase (indole), EC 4.2.1.122, 4.2.1.20
   Indole + L-serine → H2O + L-tryptophan  (cytoplasm)
   Genes: (HMPREF9689_RS19670 or HMPREF9689_RS17345) and (HMPREF9689_RS19675 or HMPREF9689_RS17340)

9. Tryptophanase (L-tryptophan) irreversible
   H2O + L-tryptophan → Indole + Ammonium + Pyruvate  (cytoplasm)
   Genes: HMPREF9689_RS27870

10. anthranilate synthase 2, EC 4.1.3.27
   chorismate + Ammonium → anthranilate + H2O + H+ + Pyruvate  (cytoplasm)
   Genes: HMPREF9689_RS19655 and HMPREF9689_RS19660